Model Exported from COBRA Toolbox (hongzhonglu/yeast_GEM_multi_omics_analysis): Dipeptidases
Organism: Saccharomyces cerevisiae S288C
10 reactions and 2 genes.

reaction | equation | compartment | EC | gene rule | PMID
r_4156: Methionine aminopeptidase 2 (MAP 2) (MetAP 2) (EC 3.4.11.18) (Peptidase M) | H2O + Met-Ala <-> L-methionine + L-alanine | cytoplasm | - | MAP2 or MAP1 | -
r_4362: dipeptidase | H2O + Gly-Met -> L-methionine + L-glycine | cytoplasm | - | - | -
r_4386: dipeptidase | H2O + Ala-Asp -> L-aspartate + L-alanine | cytoplasm | - | - | -
r_4409: L-alanyl-gamma-L-glutamate peptidase | H2O + Ala-Glu -> L-glutamate + L-alanine | cytoplasm | - | - | -
r_4414: cytosol nonspecific dipeptidase | H2O + Ala-Gln -> L-glutamine + L-alanine | cytoplasm | - | - | -
r_4415: Cytosol non-specific dipeptidase | H2O + Ala-His -> L-histidine + L-alanine | cytoplasm | - | - | -
r_4416: Cytosol non-specific dipeptidase | H2O + Ala-Thr -> L-alanine + L-threonine | cytoplasm | - | - | -
r_4417: Cytosol non-specific dipeptidase | H2O + Gly-Asn -> L-asparagine + L-glycine | cytoplasm | - | - | -
r_4418: Cytosol non-specific dipeptidase | H2O + Gly-Gln -> L-glutamine + L-glycine | cytoplasm | - | - | -
r_4439: cytosol nonspecific dipeptidase | H2O + Gly-Glu -> L-glutamate + L-glycine | cytoplasm | - | - | -